One subsystem of AGORA2 Campylobacter jejuni subsp jejuni 60004, a genome-scale metabolic model of Campylobacter jejuni subsp jejuni 60004, version 2.01: 3 reactions and 4 genes.

1. NADPH protein-disulfide oxidoreductase
   Nicotinamide adenine dinucleotide phosphate + Protein dithiol ⇌ proton + Nicotinamide adenine dinucleotide phosphate - reduced + Protein disulfide  (cytosol)
   Genes: CJE11_RS06150

2. triphosphoribosyl-dephospho-CoA synthase
   ATP + Dephospho-CoA + proton ⇌ Adenine + 2-(5-triphosphoribosyl)-3-dephospho-CoA  (cytosol)
   Genes: WP_002874417.1 or CJE11_RS04105

3. Peptide-methionine thioredoxin-disulfide S-oxidoreductase
   Water + Peptide-L-methionine + Oxidized thioredoxin ⇌ Peptide-L-methionine (R)-S-oxide + Reduced thioredoxin  (cytosol)
   Genes: CJE11_RS05030

Subsystem: Others